Xylene degradation - Streptococcus pyogenes MGAS10394 (serotype M6)
KEGG pathway spa00622
Organism: Streptococcus pyogenes MGAS10394 (serotype M6) (Prokaryotes > Bacteria > Bacilli > Streptococcus)
Genes are placed on KEGG's reference pathway by orthology. The organism may not use every step.
Class: Metabolism > Xenobiotics biodegradation and metabolism

## Reactions
- 4-Methylcatechol => 2-Hydroxy-5-methyl-cis,cis-muconic semialdehyde. 4-Methylcatechol + Oxygen <=> 2-Hydroxy-5-methyl-cis,cis-muconic semialdehyde (R05295, EC 1.13.11.2). Catalysed by catechol 2,3-dioxygenase: M6_Spy1786.
- 2-Hydroxy-5-methyl-cis,cis-muconate <=> 2-Oxo-5-methyl-cis-muconate (R05389, EC 5.3.2.6). Catalysed by 4-oxalocrotonate tautomerase: M6_Spy0857.
- 2,3-Dihydroxytoluene => 2-Hydroxy-6-keto-2,4-heptadienoate. 2,3-Dihydroxytoluene + Oxygen <=> 2-Hydroxy-6-keto-2,4-heptadienoate (R04089, EC 1.13.11.2). Catalysed by catechol 2,3-dioxygenase: M6_Spy1786.
